# Cardiolipin Biosynthesis CL(12:0/18:0/18:1(9Z)/18:1(11Z)) (SMP0007070, PW007928)

Organism: Saccharomyces cerevisiae
Category: Metabolic

## Description
The biosynthesis of cardiolipin (CL) begins in the endoplasmic reticulum. Glycerone phosphate interacts with an NADPH resulting in the release of NADP and glycerol 3-phosphate. Glycerol 3-phosphate reacts with glycerol-3-phosphate O-acyltransferase resulting in the release of 1-acyl-sn-glycerol 3-phosphate (lysophosphatidic acid or LysoPA). The resulting compound reacts with an acyl-CoA via lysophosphatidate acyltransferase, resulting in the release of a phosphatidic acid (PA or 1,2-diacyl-sn-glycerol 3-phosphate). Phosphatidic acid is transported to the mitochondrial outer membrane. Once in, it gets transported into the mitochondrial inner membrane. The phosphatidic acid reacts with cytidine triphosphate through a phosphatidate cytidyltransferase resulting in the release of a CDP-diacylglycerol (CDP-DG). The resulting compound reacts with a glycerol 3-phosphate through a CDP-diacylglycerol-glycerol-3-phosphate 3-phosphatidyltransferase resulting in the release of cytidine monophosphate and phosphatidylglycerophosphate (PGP). PGP reacts with phosphatidylglycerophosphatase GEP4 resulting in the release of phosphatidylglycerol (PG). PG reacts with a CDP-DG through a cardiolipin synthase resulting in the release of CL and cytidine monophosphate. Cardiolipin remodelling begins with the removal of an acyl chain to form 1-monolysocardiolipin (1-MLCL) via the lipase Cld1p. This is followed by the enzyme Taz1p transferring an acyl chain from a phospholipid (e.g. phosphatidylcholine) to reform cardiolipin.

## Reactions and transport
1. Hydrogen Ion + Glycerone phosphate + NADPH => NADP + Glycerol 3-phosphate
2. (2E)-Hexadecenoyl-CoA + Glycerol 3-phosphate => Coenzyme A + 1-palmitoylglycerol 3-phosphate; catalysed by Glycerol-3-phosphate O-acyltransferase (GPT2, SCT1)
3. Palmityl-CoA + 1-palmitoylglycerol 3-phosphate => Coenzyme A + PA(12:0/18:0); catalysed by oleoyl-CoA: lysophosphatidate acyltransferase (LOA1, ALE1, TGL4, SLC1, TGL5)
4. Transport: PA(12:0/18:0) [Endoplasmic Reticulum] => PA(12:0/18:0) [Mitochondrial Outer Membrane]; transporter: ERMES COMPLEX (MMM1, MDM12, MDM10, MDM34)
5. Transport: PA(12:0/18:0) [Mitochondrial Outer Membrane] => PA(12:0/18:0) [Inner Membrane]; transporter: Ups1/Mdm35p heterodimer (UPS1, MDM35)
6. PA(12:0/18:0) + Cytidine triphosphate + Hydrogen Ion => CDP-DG(12:0/18:0) + Pyrophosphate; catalysed by Phosphatidate cytidylyltransferase (CDS1, TAM41); EC 2.7.7.41
7. CDP-DG(12:0/18:0) + Glycerol 3-phosphate => Cytidine monophosphate + Hydrogen Ion + PGP(12:0/18:0); catalysed by CDP-diacylglycerol--glycerol-3-phosphate 3-phosphatidyltransferase (PGS1); EC 2.7.8.5
8. Water + PGP(12:0/18:0) => PG(12:0/18:0) + Phosphate; catalysed by Phosphatidylglycerophosphatase GEP4, mitochondrial (GEP4); EC 3.1.3.27
9. CDP-DG(18:1(9Z)/18:1(11Z)) + PG(12:0/18:0) => Cytidine monophosphate + Hydrogen Ion + CL(12:0/18:0/18:1(9Z)/18:1(11Z)); catalysed by Cardiolipin synthase (CMP-forming) (CRD1); EC 2.7.8.41
10. CL(12:0/18:0/18:1(9Z)/18:1(11Z)) => CL(12:0/18:0/18:1(9Z)/18:1(11Z)) (the change is not specified)
11. CL(12:0/18:0/18:1(9Z)/18:1(11Z)) => 1-MLCL(0:0/16:0/16:0/16:0); catalysed by lipase Cldp1 (CENPK1137D_3078)
12. 1-MLCL(0:0/16:0/16:0/16:0) => 2-MLCL(16:0/16:0/16:0/0:0)
13. 2-MLCL(16:0/16:0/16:0/0:0) => 2-MLCL(16:0/16:0/16:0/0:0) (the change is not specified)
14. 2-MLCL(16:0/16:0/16:0/0:0) => CL(12:0/18:0/18:1(9Z)/18:1(11Z)); catalysed by transacylase Taz1p (CENPK1137D_1833)

## Proteins
Glycerol-3-phosphate O-acyltransferase 2 (GPT2, P36148); Glycerol-3-phosphate O-acyltransferase 1 (SCT1, P32784); acyl-CoA:lyso-phospholipid acyltransferase (ALE1, Q08548); Probable 1-acyl-sn-glycerol-3-phosphate acyltransferase (SLC1, P33333); Lipase 4 (TGL4, P36165); Lysophosphatidic acid:oleoyl-CoA acyltransferase 1 (LOA1, Q06508); Lipase 5 (TGL5, Q12043); CDP-diacylglycerol--glycerol-3-phosphate 3-phosphatidyltransferase (PGS1, P25578); Phosphatidate cytidylyltransferase, mitochondrial (TAM41, P53230); Phosphatidylglycerophosphatase GEP4, mitochondrial (GEP4, P38812); Protein UPS1, mitochondrial (UPS1, Q05776); Mitochondrial distribution and morphology protein 34 (MDM34, P53083); Phosphatidate cytidylyltransferase (CDS1, P38221); Mitochondrial distribution and morphology protein 35 (MDM35, O60200); Maintenance of mitochondrial morphology protein 1 (MMM1, P41800); Mitochondrial distribution and morphology protein 10 (MDM10, P18409); Mitochondrial distribution and morphology protein 12 (MDM12, Q92328); Cardiolipin synthase (CMP-forming) (CRD1, Q07560); lipase Cldp1 (CENPK1137D_3078, N1P9W4); transacylase Taz1p (CENPK1137D_1833, N1NWI7)

## Metabolites
(2E)-Hexadecenoyl-CoA; 1-MLCL(0:0/16:0/16:0/16:0); 1-palmitoylglycerol 3-phosphate; 2-MLCL(16:0/16:0/16:0/0:0); CDP-DG(12:0/18:0); CDP-DG(18:1(9Z)/18:1(11Z)); CL(12:0/18:0/18:1(9Z)/18:1(11Z)); Coenzyme A; Cytidine monophosphate; Cytidine triphosphate; Glycerol 3-phosphate; Glycerone phosphate; Hydrogen Ion; NADP; NADPH; PA(12:0/18:0); PG(12:0/18:0); PGP(12:0/18:0); Palmityl-CoA; Phosphate; Pyrophosphate; Water